Organism: Prevotella salivae DSM 15606
Category: Metabolite Pathway / Metabolic
Propagated by homology from SMP0290485

Summary:
The areCBA operon in Acinetobacter sp. strain ADP1 is activated in response to the presence of aromatic compounds, particularly benzyl acetate, which diffuses into the bacterial cell when its extracellular concentration reaches a threshold level. Upon entry into the cell, benzyl acetate serves as an inducer that triggers the transcriptional activation of the operon through the action of the regulatory protein AreR. AreR, a member of the NtrC/XylR family, binds to specific regulatory sequences located upstream of the promoter region of the areCBA operon, enhancing the RNA polymerase recruitment and initiation of transcription. The operon comprises three genes: areA, areB, and areC. The AreA protein, an esterase, catalyzes the hydrolysis of benzyl acetate, converting it into benzyl alcohol and acetic acid, thereby initiating the degradation process. Subsequently, the alcohol is converted into benzaldehyde by the action of AreB, an alcohol dehydrogenase, which facilitates the oxidation of benzyl alcohol to its corresponding aldehyde. Finally, AreC, a dehydrogenase, further processes benzaldehyde into salicylate, which integrates into the β-ketoadipate pathway for subsequent degradation, allowing the bacteria to utilize these aromatic compounds as carbon sources. This structured sequence of reactions, coupled with AreR's regulatory function, ensures efficient catabolism of benzyl alkanoates, allowing Acinetobacter sp. strain ADP1 to thrive in environments rich in these compounds. The coordinate induction of the areCBA operon through AreR exemplifies a finely tuned mechanism that responds dynamically to environmental cues, ultimately facilitating the bacterium's adaptability and metabolic versatility.

Pathway: Catabolism of benzyl esters into benzoates (areCBA operon) (SMP0536280)